Butanoate metabolism in an organism or community that the file does not name
Subsystem of PS_utrecht_gapfilled_RCH2-D-Mannitol (NJPBioInfoProjects/bf768_final_project_psimiae_database), a genome-scale metabolic model of an organism or community that the file does not name. It holds 4 reactions.
The model file names no subsystems; reactions are grouped by the subsystem or pathway that their identifiers have in BiGG, VMH, KEGG or MetaCyc, so a group may be only a fragment of its pathway.

1. Vinylacetyl-CoA delta3-delta2-isomerase (rxn02171_c0), EC 5.3.3.3
   Crotonyl-CoA → 3-Butenoyl-CoA  (cytosol)

2. 4-hydroxybutanoyl-CoA hydro-lyase (rxn03642_c0), EC 4.2.1.120
   H2O + 3-Butenoyl-CoA → 4-Hydroxybutyryl-CoA  (cytosol)

3. acetyl-CoA: 4-hydroxybutanoate CoA transferase (rxn03641_c0), EC 2.8.3.-
   4-Hydroxybutyryl-CoA + Acetate → Acetyl-CoA + 4-Hydroxybutanoate  (cytosol)

4. 4-Hydroxybutanoate:NAD+ oxidoreductase (rxn01201_c0), EC 1.2.1.16, 1.1.1.61
   4-Hydroxybutanoate + NAD → 4-Oxobutanoate + H+ + NADH  (cytosol)